Pathway: Nitrogen cycle - Marinobacter sp. JH2
KEGG pathway marj01310
Organism: Marinobacter sp. JH2 (Prokaryotes > Bacteria > other Gammaproteobacteria > Marinobacter)
The steps and any description are KEGG's general ones. This genome's genes are matched to them by orthology.
Class: Pathway map

## Denitrification, nitrate => nitrogen (module M00529, partly present)
1. Nitrate => Nitrite. Nitrite + Acceptor + H2O <=> Nitrate + Reduced acceptor (R00798, EC 1.7.99.-). Catalysed by assimilatory nitrate reductase catalytic subunit: nasA (MARI_26510).
2. Nitrite => Nitric oxide. Nitric oxide + H2O + Ferricytochrome c <=> Nitrite + Ferrocytochrome c + H+ (R00783, EC 1.7.2.1). Catalysed by nitrite reductase (NO-forming) / hydroxylamine reductase: nirS_2 (MARI_00470). Alternatively: Nitric oxide + H2O + Oxidized azurin <=> Nitrite + Reduced azurin + H+ (R00785, EC 1.7.2.1). Catalysed by nitrite reductase (NO-forming) / hydroxylamine reductase: nirS_2.
3. Nitric oxide => Nitrous oxide. 2 Nitric oxide + 2 Ferrocytochrome c + 2 H+ <=> Nitrous oxide + 2 Ferricytochrome c + H2O (R00294, EC 1.7.2.5). Catalysed by nitric oxide reductase subunit C: norC (MARI_00570); nitric oxide reductase subunit B: norB (MARI_00560).
4. Nitrous oxide => Nitrogen. Nitrogen + 2 Ferricytochrome c + H2O <=> Nitrous oxide + 2 Ferrocytochrome c + 2 H+ (R02804, EC 1.7.2.4). Catalysed by nitrous-oxide reductase: nosZ (MARI_00770).

## Further reactions
  Nitrite => Ammonia. Ammonia + 3 NAD+ + 2 H2O <=> Nitrite + 3 NADH + 3 H+ (R00787, EC 1.7.1.15, 1.7.1.4). Catalysed by nitrite reductase (NADH) large subunit: nasD_2 (MARI_26570); nitrite reductase (NADH) small subunit: MARI_26580; nitrite reductase [NAD(P)H] large subunit: nasD_1 (MARI_26560).
